GCF_902374605.1 (pascalaldo/bigg_models_data): Glutamate metabolism
Organism: an organism or community that the file does not name
6 reactions and 12 genes.
The model file names no subsystems; reactions are grouped by the subsystem or pathway that their identifiers have in BiGG, VMH, KEGG or MetaCyc, so a group may be only a fragment of its pathway.

reaction | equation | compartment | EC | gene rule | PMID
UDPACGLP: UDP N acetylglucosamine diphosphorylase | N-Acetyl-D-glucosamine 1-phosphate + H+ + UTP <-> Diphosphate + UDP-N-acetyl-D-galactosamine | cytosol | 2.7.7.23 | CLOINNGCF_902374605_13415 | -
GLNS: Glutamine synthetase | ATP + L-Glutamate + Ammonium -> ADP + L-Glutamine + H+ + Phosphate | cytosol | 6.3.1.2 | CLOINNGCF_902374605_08115 or CLOINNGCF_902374605_09095 | -
GLUN: Glutaminase | L-Glutamine + H2O -> L-Glutamate + Ammonium | cytosol | 1.4.1.13, 1.4.7.1, 3.5.1.2, 3.5.1.38, 4.3.3.6, 6.3.4.2, 6.3.5.2, 6.3.5.4, 6.3.5.5 | CLOINNGCF_902374605_07095 or CLOINNGCF_902374605_08305 | -
GLUDy: Glutamate dehydrogenase (NADP) | L-Glutamate + H2O + Nicotinamide adenine dinucleotide phosphate <-> 2-Oxoglutarate + H+ + Nicotinamide adenine dinucleotide phosphate - reduced + Ammonium | cytosol | 1.4.1.13, 1.4.1.3, 1.4.1.4 | CLOINNGCF_902374605_09075 or CLOINNGCF_902374605_22005 | -
GLUSx: Glutamate synthase  NADH2 | 2-Oxoglutarate + L-Glutamine + H+ + Nicotinamide adenine dinucleotide - reduced -> 2 L-Glutamate + Nicotinamide adenine dinucleotide | cytosol | 1.4.1.14 | CLOINNGCF_902374605_08305 or (CLOINNGCF_902374605_08890 and CLOINNGCF_902374605_09080 and CLOINNGCF_902374605_09085 and CLOINNGCF_902374605_09090) | -
GLUSy: Glutamate synthase (NADPH) | 2-Oxoglutarate + L-Glutamine + H+ + Nicotinamide adenine dinucleotide phosphate - reduced -> 2 L-Glutamate + Nicotinamide adenine dinucleotide phosphate | cytosol | 1.4.1.13 | CLOINNGCF_902374605_08305 or CLOINNGCF_902374605_09085 or (CLOINNGCF_902374605_04295 and CLOINNGCF_902374605_09085) | -

Genes: CLOINNGCF_902374605_08115, CLOINNGCF_902374605_09095, CLOINNGCF_902374605_09075, CLOINNGCF_902374605_22005, CLOINNGCF_902374605_07095, CLOINNGCF_902374605_08305, CLOINNGCF_902374605_08890, CLOINNGCF_902374605_09080, CLOINNGCF_902374605_09085, CLOINNGCF_902374605_09090, CLOINNGCF_902374605_04295, CLOINNGCF_902374605_13415